Genome-scale metabolic model for hepatocytes, iHepatocytes2322 (SysBioChalmers/EnzymeConstrained_humanModels): Biopterin metabolism
Organism: an organism or community that the file does not name
26 reactions and 10 genes.

reaction | equation | compartment | EC | gene rule | PMID
HMR_4160 | GTP + H2O -> 6-[(1S,2R)-1,2-dihydroxy-3-triphosphooxypropyl]-7,8-dihydropterin + formate | cytosol | 3.5.4.16 | GCH1 | -
HMR_4163 | 6-[(1S,2R)-1,2-dihydroxy-3-triphosphooxypropyl]-7,8-dihydropterin -> 6-pyruvoyltetrahydropterin + triphosphate | cytosol | 4.2.3.12 | PTS | -
HMR_4165 | 6-pyruvoyltetrahydropterin + 2 H+ + 2 NADPH <-> 2 NADP+ + tetrahydrobiopterin | cytosol | 1.1.1.153 | SPR | -
HMR_4523 | dihydrobiopterin + H+ + NADPH <-> NADP+ + tetrahydrobiopterin | cytosol | 1.5.1.34 | QDPR | -
HMR_4166 | 6-pyruvoyltetrahydropterin + H+ + NADPH -> 6-lactoyl-5,6,7,8-tetrahydropterin + NADP+ | cytosol | 1.1.1.153, 1.1.1.220 | SPR | -
HMR_4167 | 6-lactoyl-5,6,7,8-tetrahydropterin + H+ + NADPH -> NADP+ + tetrahydrobiopterin | cytosol | 1.1.1.153 | SPR | -
2-Amino-4-Hydroxy-6- (Erythro-1, 2, 3-Trihydroxypropyl) Dihydropteridine Triphosphate Phosphohydrolase (Alkaline Optimum) | 6-[(1S,2R)-1,2-dihydroxy-3-triphosphooxypropyl]-7,8-dihydropterin + 3 H2O -> dihydroneopterin + 3 Pi | cytosol | 3.1.3.1 | ALPL or ALPP or ALPPL2 or ALPI | -
HMR_4817 | 2,5-diamino-6-(5-triphosphoryl-3,4-trihydroxy-2-oxopentyl)-amino-4-oxopyrimidine <-> 6-[(1S,2R)-1,2-dihydroxy-3-triphosphooxypropyl]-7,8-dihydropterin + H2O | cytosol | 3.5.4.16 | GCH1 | -
HMR_4833 | 2,5-diaminopyrimidine nucleoside triphosphate + formate <-> formamidopyrimidine nucleoside triphosphate + H2O | cytosol | 3.5.4.16 | GCH1 | -
HMR_4162 | GTP + H2O -> 6-[(1S,2R)-1,2-dihydroxy-3-triphosphooxypropyl]-7,8-dihydropterin + formate | nucleus | 3.5.4.16 | GCH1 | -
HMR_4818 | 2,5-diamino-6-(5-triphosphoryl-3,4-trihydroxy-2-oxopentyl)-amino-4-oxopyrimidine <-> 6-[(1S,2R)-1,2-dihydroxy-3-triphosphooxypropyl]-7,8-dihydropterin + H2O | nucleus | 3.5.4.16 | GCH1 | -
HMR_8738 | 6-[(1S,2R)-1,2-dihydroxy-3-triphosphooxypropyl]-7,8-dihydropterin -> 6-pyruvoyltetrahydropterin + triphosphate | nucleus | 4.2.3.12 | PTS | -
HMR_8739 | 6-pyruvoyltetrahydropterin + 2 H+ + 2 NADPH -> 2 NADP+ + tetrahydrobiopterin | nucleus | 1.1.1.153 | SPR | -
HMR_4834 | 2,5-diaminopyrimidine nucleoside triphosphate + formate <-> formamidopyrimidine nucleoside triphosphate + H2O | nucleus | 3.5.4.16 | GCH1 | -
HMR_4169 | GTP + H2O -> formamidopyrimidine nucleoside triphosphate | cytosol | 3.5.4.16 | GCH1 | -
HMR_4170 | GTP + H2O -> formamidopyrimidine nucleoside triphosphate | nucleus | 3.5.4.16 | GCH1 | -
HMR_4539 | 4alpha-hydroxytetrahydrobiopterin <-> H2O + O2-4a-cyclic-tetrahydrobiopterin | cytosol | 4.2.1.96 | PCBD2 or PCBD1 | -
HMR_4541 | O2-4a-cyclic-tetrahydrobiopterin <-> quinonoid dihydrobiopterin | cytosol | 4.2.1.96 | PCBD2 or PCBD1 | -
HMR_4543 | 4alpha-hydroxytetrahydrobiopterin <-> H2O + quinonoid dihydrobiopterin | cytosol | 4.2.1.96 | PCBD2 or PCBD1 | -
HMR_4540 | 4alpha-hydroxytetrahydrobiopterin <-> H2O + O2-4a-cyclic-tetrahydrobiopterin | nucleus | 4.2.1.96 | PCBD2 or PCBD1 | -
HMR_4542 | O2-4a-cyclic-tetrahydrobiopterin <-> quinonoid dihydrobiopterin | nucleus | 4.2.1.96 | PCBD2 or PCBD1 | -
HMR_4544 | 4alpha-hydroxytetrahydrobiopterin <-> H2O + quinonoid dihydrobiopterin | nucleus | 4.2.1.96 | PCBD2 or PCBD1 | -
HMR_4835 | 2,5-diamino-6-(5-triphosphoryl-3,4-trihydroxy-2-oxopentyl)-amino-4-oxopyrimidine <-> 2,5-diaminopyrimidine nucleoside triphosphate | cytosol | 3.5.4.16 | GCH1 | -
HMR_4836 | 2,5-diamino-6-(5-triphosphoryl-3,4-trihydroxy-2-oxopentyl)-amino-4-oxopyrimidine <-> 2,5-diaminopyrimidine nucleoside triphosphate | nucleus | 3.5.4.16 | GCH1 | -
HMR_8538 | 4alpha-hydroxytetrahydrobiopterin -> dihydrobiopterin + H2O | cytosol | 4.2.1.96 | PCBD2 or PCBD1 | -
HMR_8740 | 5-methyl-THF + dihydrobiopterin -> 5,10-methylene-THF + tetrahydrobiopterin | cytosol | - | - | -

Genes: GCH1, PTS, SPR, QDPR, PCBD2, PCBD1, ALPL, ALPP, ALPPL2, ALPI